Aminoacyl-tRNA biosynthesis in an organism or community that the file does not name
Subsystem of Model Exported from COBRA Toolbox (emilpaulitz/PCM), a genome-scale metabolic model of an organism or community that the file does not name. It holds 31 reactions and 15 genes.

1. L-tyrosine:tRNA(Tyr) ligase (AMP-forming) (R02918), EC 6.1.1.1
   Adenosine 5-triphosphate + L-Tyrosine + tRNA(Tyr) + 0.3495 prot_Q9M876 → Adenosine 5-monophosphate + Diphosphate, Pyrophosphate + L-Tyrosyl-tRNA(Tyr)  (chloroplast)
   Genes: At3g02660
   Note: Imported from aragem model, gpr from Uniprot

2. L-Cysteine:tRNA(Cys) ligase (AMP-forming) (reversible) (R03650_REV), EC 6.1.1.16
   Adenosine 5-monophosphate + Diphosphate, Pyrophosphate + L-Cysteinyl-tRNA(Cys) + 0.125027 prot_F4IPY2 → Adenosine 5-triphosphate + Cysteine + tRNA(Cys)  (chloroplast)
   Genes: At2g31170

3. L-alanine:tRNA(Ala) ligase (AMP-forming) (R03038), EC 6.1.1.7
   Adenosine 5-triphosphate + L-Alanine + tRNA(Ala) + 24.9606 prot_Q9FFC7 → Adenosine 5-monophosphate + Diphosphate, Pyrophosphate + L-Alanyl-tRNA  (chloroplast)
   Genes: At5g22800
   Note: Imported from aragem model, gpr from Uniprot

4. L-glutamine:tRNA(Gln) ligase (AMP-forming) (reversible) (R03652_REV), EC 6.1.1.18
   Adenosine 5-monophosphate + Diphosphate, Pyrophosphate + Glutaminyl-tRNA + 0.447002 prot_standard → Adenosine 5-triphosphate + Glutamine + tRNA(Gln)  (chloroplast)

5. L-arginine:tRNA(Arg) ligase (AMP-forming) (R03646), EC 6.1.1.19
   Adenosine 5-triphosphate + L-Arginine + tRNA(Arg) + 1.12332 prot_O23247 → Adenosine 5-monophosphate + Diphosphate, Pyrophosphate + L-Arginyl-tRNA(Arg)  (chloroplast)
   Genes: At4g26300
   Note: Imported from aragem model, gpr from Uniprot

6. L-histidine:tRNA(His) ligase (AMP-forming) (reversible) (R03655_REV), EC 6.1.1.21
   Adenosine 5-monophosphate + Diphosphate, Pyrophosphate + L-Histidyl-tRNA(His) + 0.447002 prot_standard → Adenosine 5-triphosphate + L-Histidine + tRNA(His)  (chloroplast)

7. L-asparagine:tRNA(Asn) ligase (AMP-forming) (R03648), EC 6.1.1.22
   Adenosine 5-triphosphate + L-Asparagine + tRNA(Asn) + 4.21283 prot_O48593 → Adenosine 5-monophosphate + Diphosphate, Pyrophosphate + L-Asparaginyl-tRNA(Asn)  (chloroplast)
   Genes: At4g17300
   Note: Imported from aragem model, gpr from Uniprot

8. L-Isoleucine:tRNA(Ile) ligase (AMP-forming) (reversible) (R03656_REV), EC 6.1.1.5
   Adenosine 5-monophosphate + Diphosphate, Pyrophosphate + L-Isoleucyl-tRNA(Ile) + 0.328547 prot_Q8RXK8 → Adenosine 5-triphosphate + L-Isoleucine + tRNA(Ile)  (chloroplast)
   Genes: At5g49030

9. L-Cysteine:tRNA(Cys) ligase (AMP-forming) (R03650), EC 6.1.1.16
   Adenosine 5-triphosphate + Cysteine + tRNA(Cys) + 0.125027 prot_F4IPY2 → Adenosine 5-monophosphate + Diphosphate, Pyrophosphate + L-Cysteinyl-tRNA(Cys)  (chloroplast)
   Genes: At2g31170

10. L-leucine:tRNA(Leu) ligase (AMP-forming) (reversible) (R03657_REV), EC 6.1.1.4
   Adenosine 5-monophosphate + Diphosphate, Pyrophosphate + L-Leucyl-tRNA + 0.447002 prot_standard → Adenosine 5-triphosphate + L-Leucine + tRNA(Leu)  (chloroplast)

11. L-glutamate:tRNA(Gln) ligase (AMP-forming) (R03651), EC 6.1.1.24
   Adenosine 5-triphosphate + Glutamate + tRNA(Gln) + 0.447002 prot_standard → Adenosine 5-monophosphate + Diphosphate, Pyrophosphate + L-Glutamyl-tRNA(Gln)  (chloroplast)
   Note: Evidence and GPR from Uniprot or BRENDA

12. L-Methionine:tRNAMet ligase (AMP-forming) (reversible) (R03659_REV), EC 6.1.1.10
   Adenosine 5-monophosphate + Diphosphate, Pyrophosphate + L-Methionyl-tRNA + 3.16493 prot_Q9M2T9 → Adenosine 5-triphosphate + L-Methionine + tRNA(Met)  (chloroplast)
   Genes: At3g55400

13. L-glutamine:tRNA(Gln) ligase (AMP-forming) (R03652), EC 6.1.1.18
   Adenosine 5-triphosphate + Glutamine + tRNA(Gln) + 0.447002 prot_standard → Adenosine 5-monophosphate + Diphosphate, Pyrophosphate + Glutaminyl-tRNA  (chloroplast)

14. L-phenylalanine:tRNA(Ala) ligase (AMP-forming) (reversible) (R03660_REV), EC 6.1.1.20
   Adenosine 5-monophosphate + Diphosphate, Pyrophosphate + L-Phenylalanyl-tRNA(Phe) + 0.447002 prot_standard → Adenosine 5-triphosphate + tRNA(Phe) + Phenylalanine  (chloroplast)

15. glycine:tRNA(Gly) ligase (AMP-forming) (R03654), EC 6.1.1.14
   Adenosine 5-triphosphate + Glycine + tRNA(Gly) + 2.09247 prot_Q8L785 → Adenosine 5-monophosphate + Diphosphate, Pyrophosphate + Glycyl-tRNA(Gly)  (chloroplast)
   Genes: At3g48110
   Note: Imported from aragem model, gpr from Uniprot

16. L-threonine:tRNA(Thr) ligase (AMP-forming) (reversible) (R03663_REV), EC 6.1.1.3
   Adenosine 5-monophosphate + Diphosphate, Pyrophosphate + L-Threonyl-tRNA(Thr) + 0.447002 prot_standard → Adenosine 5-triphosphate + L-Threonine + tRNA(Thr)  (chloroplast)

17. L-histidine:tRNA(His) ligase (AMP-forming) (R03655), EC 6.1.1.21
   Adenosine 5-triphosphate + L-Histidine + tRNA(His) + 0.447002 prot_standard → Adenosine 5-monophosphate + Diphosphate, Pyrophosphate + L-Histidyl-tRNA(His)  (chloroplast)

18. L-Tryptophan -tRNA(Trp) ligase (AMP-forming) (reversible) (R03664_REV), EC 6.1.1.2
   Adenosine 5-monophosphate + Diphosphate, Pyrophosphate + L-Tryptophanyl-tRNA(Trp) + 0.513605 prot_Q8RXE9 → Adenosine 5-triphosphate + L-Tryptophan + tRNA(Trp)  (chloroplast)
   Genes: At2g25840

19. L-Isoleucine:tRNA(Ile) ligase (AMP-forming) (R03656), EC 6.1.1.5
   Adenosine 5-triphosphate + L-Isoleucine + tRNA(Ile) + 1.89827 prot_Q8RXK8 → Adenosine 5-monophosphate + Diphosphate, Pyrophosphate + L-Isoleucyl-tRNA(Ile)  (chloroplast)
   Genes: At5g49030

20. L-Valine:tRNAVal ligase (AMP-forming) (reversible) (R03665_REV), EC 6.1.1.9
   Adenosine 5-monophosphate + Diphosphate, Pyrophosphate + L-Valyl-tRNA(Val) + 0.602554 prot_F4KE63 → Adenosine 5-triphosphate + L-Valine + tRNA(Val)  (chloroplast)
   Genes: At5g16715

21. L-leucine:tRNA(Leu) ligase (AMP-forming) (R03657), EC 6.1.1.4
   Adenosine 5-triphosphate + L-Leucine + tRNA(Leu) + 0.447002 prot_standard → Adenosine 5-monophosphate + Diphosphate, Pyrophosphate + L-Leucyl-tRNA  (chloroplast)

22. L-lysine:tRNALys ligase (AMP-forming) (R03658), EC 6.1.1.6
   Adenosine 5-triphosphate + tRNA(Lys) + Lysine + 0.0849522 prot_Q9LJE2 → Adenosine 5-monophosphate + Diphosphate, Pyrophosphate + L-Lysyl-tRNA  (chloroplast)
   Genes: At3g13490
   Note: Imported from aragem model, gpr from Uniprot

23. L-Methionine:tRNAMet ligase (AMP-forming) (R03659), EC 6.1.1.10
   Adenosine 5-triphosphate + L-Methionine + tRNA(Met) + 0.769711 prot_Q9M2T9 → Adenosine 5-monophosphate + Diphosphate, Pyrophosphate + L-Methionyl-tRNA  (chloroplast)
   Genes: At3g55400

24. L-phenylalanine:tRNA(Ala) ligase (AMP-forming) (R03660), EC 6.1.1.20
   Adenosine 5-triphosphate + tRNA(Phe) + Phenylalanine + 0.447002 prot_standard → Adenosine 5-monophosphate + Diphosphate, Pyrophosphate + L-Phenylalanyl-tRNA(Phe)  (chloroplast)

25. L-proline:tRNA(Pro) ligase (AMP-forming) (R03661), EC 6.1.1.15
   Adenosine 5-triphosphate + L-Proline + tRNA(Pro) + 0.0803532 prot_Q9FYR6 → Adenosine 5-monophosphate + Diphosphate, Pyrophosphate + L-Prolyl-tRNA(Pro)  (chloroplast)
   Genes: At5g52520
   Note: Imported from aragem model, gpr from Uniprot

26. L-serine:tRNA(Ser) ligase (AMP-forming) (R03662), EC 6.1.1.11
   Adenosine 5-triphosphate + tRNA(Ser) + Serine + 2.30886 prot_Q8RWT8 → Adenosine 5-monophosphate + Diphosphate, Pyrophosphate + L-Seryl-tRNA(Ser)  (chloroplast)
   Genes: At1g11870
   Note: Imported from aragem model, gpr from Uniprot

27. L-threonine:tRNA(Thr) ligase (AMP-forming) (R03663), EC 6.1.1.3
   Adenosine 5-triphosphate + L-Threonine + tRNA(Thr) + 0.447002 prot_standard → Adenosine 5-monophosphate + Diphosphate, Pyrophosphate + L-Threonyl-tRNA(Thr)  (chloroplast)

28. L-Tryptophan -tRNA(Trp) ligase (AMP-forming) (R03664), EC 6.1.1.2
   Adenosine 5-triphosphate + L-Tryptophan + tRNA(Trp) + 0.513605 prot_Q8RXE9 → Adenosine 5-monophosphate + Diphosphate, Pyrophosphate + L-Tryptophanyl-tRNA(Trp)  (chloroplast)
   Genes: At2g25840

29. L-Valine:tRNAVal ligase (AMP-forming) (R03665), EC 6.1.1.9
   Adenosine 5-triphosphate + L-Valine + tRNA(Val) + 2.21081 prot_F4KE63 → Adenosine 5-monophosphate + Diphosphate, Pyrophosphate + L-Valyl-tRNA(Val)  (chloroplast)
   Genes: At5g16715

30. Glu-tRNA(Gln):L-glutamine amido-ligase (ADP-forming) (R03905), EC 6.3.5.7
   H2O, water + Adenosine 5-triphosphate + Glutamine + L-Glutamyl-tRNA(Gln) + 1.34607 prot_Q9LI77 → Adenosine 5-diphosphate + Orthophosphate + Glutamate + H+, proton + Glutaminyl-tRNA  (chloroplast)
   Genes: At3g25660
   Note: Evidence and GPR from Uniprot or BRENDA

31. L-aspartate:tRNA(Asp) ligase (AMP-forming) (R05577), EC 6.1.1.12, 6.1.1.23
   Adenosine 5-triphosphate + Aspartate + tRNA(Asp) + 1.14995 prot_F4JJT9 → Adenosine 5-monophosphate + Diphosphate, Pyrophosphate + L-Aspartyl-tRNA(Asp)  (chloroplast)
   Genes: At4g33760
   Note: Imported from aragem model, gpr from Uniprot

Genes: At3g02660, At5g22800, At4g26300, At4g17300, At2g31170, At3g48110, At5g49030, At3g13490, At3g55400, At5g52520, At1g11870, At2g25840, At5g16715, At3g25660, At4g33760